SRR9222132.asm1 (Gibbons-Lab/2021_microbiome_course_data): Fructose and mannose metabolism
Organism: an organism or community that the file does not name
9 reactions and 6 genes.
The model file names no subsystems; reactions are grouped by the subsystem or pathway that their identifiers have in BiGG, VMH, KEGG or MetaCyc, so a group may be only a fragment of its pathway.

- ATP + D-Galactose => ADP + D-Galactose 6-phosphate + H+ in the cytosol. A6PAG, encoded by k141_74_108.
- ATP + Beta D-Galactose => ADP + D-Galactose 6-phosphate + H+ in the cytosol. A6PAG2, encoded by k141_74_108.
- ATP + Beta-D-fructose => ADP + D-Fructose 6-phosphate + H+ in the cytosol. ABFPT2, no gene assigned.
- CTP + D-Fructose 6-phosphate => CDP + D-Fructose 1,6-bisphosphate + H+ in the cytosol. CD6P, encoded by k141_74_3.
- D-Fructose 6-phosphate + ITP => D-Fructose 1,6-bisphosphate + H+ + IDP in the cytosol. ID6P, encoded by k141_74_3.
- D-Fructose 6-phosphate + UTP => D-Fructose 1,6-bisphosphate + H+ + UDP in the cytosol. UTP:D-fructose-6-phosphate 1-phosphotransferase EC:2.7.1.11, encoded by k141_74_3.
- D-Fructose 1-phosphate <=> Dihydroxyacetone phosphate + D-Glyceraldehyde in the cytosol. D Fructose 1 phosphate D glyceraldehyde 3 phosphate lyase (EC 4.1.2.13), encoded by k141_75_86.
- GTP + H+ + D-Mannose 1-phosphate => GDP-D-mannose + Diphosphate in the cytosol. Mannose 1 phosphate guanylyltransferase (EC 2.7.7.13), encoded by k141_74_64.
- NAD+ + D-Sorbitol => D-Fructose + H+ + NADH in the cytosol. D sorbitol dehydrogenase  D fructose producing (EC 1.1.1.14, 1.1.1.15), encoded by k141_104_47 or k141_118_54.